Cardiolipin Biosynthesis CL(20:4(5Z,8Z,11Z,14Z)/18:0/16:1(9Z)/18:0) (SMP0318856)

Organism: Mus musculus
Category: Metabolite Pathway / Metabolic

Summary:
Cardiolipin (CL) is an important component of the inner mitochondrial membrane where it constitutes about 20% of the total lipid composition. It is essential for the optimal function of numerous enzymes that are involved in mitochondrial energy metabolism (Wikipedia). Cardiolipin biosynthesis occurs mainly in the mitochondria, but there also exists an alternative synthesis route for CDP-diacylglycerol that takes place in the endoplasmic reticulum. This second route may supplement this pathway. All membrane-localized enzymes are coloured dark green in the image. First, dihydroxyacetone phosphate (or glycerone phosphate) from glycolysis is used by the cytosolic enzyme glycerol-3-phosphate dehydrogenase [NAD(+)] to synthesize sn-glycerol 3-phosphate. Second, the mitochondrial outer membrane enzyme glycerol-3-phosphate acyltransferase esterifies an acyl-group to the sn-1 position of sn-glycerol 3-phosphate to form 1-acyl-sn-glycerol 3-phosphate (lysophosphatidic acid or LPA). Third, the enzyme 1-acyl-sn-glycerol-3-phosphate acyltransferase converts LPA into phosphatidic acid (PA or 1,2-diacyl-sn-glycerol 3-phosphate) by esterifying an acyl-group to the sn-2 position of the glycerol backbone. PA is then transferred to the inner mitochondrial membrane to continue cardiolipin synthesis. Fourth, magnesium-dependent phosphatidate cytidylyltransferase catalyzes the conversion of PA into CDP-diacylglycerol. Fifth, CDP-diacylglycerol--glycerol-3-phosphate 3-phosphatidyltransferase synthesizes phosphatidylglycerophosphate (PGP). Sixth, phosphatidylglycerophosphatase and protein-tyrosine phosphatase dephosphorylates PGP to form phosphatidylglycerol (PG). Last, cardiolipin synthase catalyzes the synthesis of cardiolipin by transferring a phosphatidyl group from a second CDP-diacylglycerol to PG. It requires a divalent metal cation cofactor.

Reactions among these elements:
1. Dihydroxyacetone phosphate + NADH => Glycerol 3-phosphate + NAD; catalysed by Glycerol-3-phosphate dehydrogenase [NAD(+)], cytoplasmic (Gpd1)
2. Arachidonyl-CoA + Glycerol 3-phosphate => Coenzyme A + LysoPA(20:4(5Z,8Z,11Z,14Z)/0:0); catalysed by Glycerol-3-phosphate acyltransferase (Gpam)
3. LysoPA(20:4(5Z,8Z,11Z,14Z)/0:0) + Stearoyl-CoA => PA(20:4(5Z,8Z,11Z,14Z)/18:0) + Coenzyme A; catalysed by 1-Acyl-sn-glycerol-3-phosphate acyltransferase epsilon (Agpat5)
4. Cytidine triphosphate + PA(20:4(5Z,8Z,11Z,14Z)/18:0) => Pyrophosphate + CDP-DG(20:4(5Z,8Z,11Z,14Z)/18:0); catalysed by Phosphatidate cytidylyltransferase 2 (Cds2)
5. CDP-DG(20:4(5Z,8Z,11Z,14Z)/18:0) + Glycerol 3-phosphate => PGP(20:4(5Z,8Z,11Z,14Z)/18:0) + Cytidine monophosphate; catalysed by CDP-diacylglycerol--glycerol-3-phosphate 3-phosphatidyltransferase, mitochondrial (Pgs1)

Proteins:
Glycerol-3-phosphate dehydrogenase [NAD(+)], cytoplasmic (Gpd1, P13707); Glycerol-3-phosphate dehydrogenase [NAD(+)], cytoplasmic (Gpd1, Q5DTS5); 1-Acyl-sn-glycerol-3-phosphate acyltransferase epsilon (Agpat5, Q9D1E8); 1-acyl-sn-glycerol-3-phosphate acyltransferase epsilon (Agpat5, Q8CGN6); Phosphatidate cytidylyltransferase 2 (Cds2, Q99L43); Phosphatidate cytidylyltransferase 2 (Cds2, Q6NSU1); CDP-diacylglycerol--glycerol-3-phosphate 3-phosphatidyltransferase, mitochondrial (Pgs1, Q8BHF7); CDP-diacylglycerol--glycerol-3-phosphate 3-phosphatidyltransferase, mitochondrial (Pgs1, Q8R4R7); Phosphatidylglycerophosphatase and protein-tyrosine phosphatase 1 (Ptpmt1, Q66GT5); Phosphatidylglycerophosphatase and protein-tyrosine phosphatase 1 (Ptpmt1, Q9D622); Glycerol-3-phosphate acyltransferase; Cardiolipin synthase

Genes in the diagram:
Gpam, Crls1

Metabolites:
Arachidonyl-CoA; CDP-DG(16:1(9Z)/18:0); CDP-DG(20:4(5Z,8Z,11Z,14Z)/18:0); Coenzyme A; Cytidine monophosphate; Cytidine triphosphate; Dihydroxyacetone phosphate; Glycerol 3-phosphate; Hydrogen Ion; LysoPA(20:4(5Z,8Z,11Z,14Z)/0:0); NAD; NADH; PA(20:4(5Z,8Z,11Z,14Z)/18:0); PG(16:0/16:0); PGP(20:4(5Z,8Z,11Z,14Z)/18:0); Phosphate; Pyrophosphate; Stearoyl-CoA; Water

References:
PMID 3027100, PMID 3755721, PMID 3015943, PMID 1721057, PMID 16682971, PMID 16141072